# Acarbose and validamycin biosynthesis - Shewanella baltica OS678
KEGG pathway sbt00525
Organism: Shewanella baltica OS678 (Prokaryotes > Bacteria > other Gammaproteobacteria > Shewanella)
Projected from a reference pathway through KEGG orthologs, so not all of it need apply to this organism.
Class: Metabolism > Biosynthesis of other secondary metabolites

[Reactions]
  D-Glucose 1-phosphate => dTDP-glucose. dTTP + D-Glucose 1-phosphate <=> Diphosphate + dTDP-glucose (R02328, EC 2.7.7.24). Catalysed by glucose-1-phosphate thymidylyltransferase: Sbal678_3023, Sbal678_3040.
  dTDP-glucose => dTDP-4-oxo-6-deoxy-D-glucose. dTDP-glucose <=> dTDP-4-oxo-6-deoxy-D-glucose + H2O (R06513, EC 4.2.1.46). Catalysed by dTDP-glucose 4,6-dehydratase: Sbal678_3028, Sbal678_3041.
